Oxidative Phosphorylation in Homo sapiens (part 2 of 2)
Subsystem of tissueModel_scramble (opencobra/cobratoolbox), a genome-scale metabolic model of Homo sapiens. It holds 5 reactions and 47 genes.

(continued) ATP5MC3 and ATP5PB and ATP5MG and ATP5MF or NSF and ATP5PB and ATP5PF and ATP5PD and ATP5ME and ATP5MC3 and ATP5MG and ATP5MF or NSF and ATP5MF and ATP5PB and ATP5MC1 and ATP5ME and ATP5MG and ATP5PD and ATP5PF or NSF and ATP5MF and ATP5PB and ATP5PD and ATP5MC1 and ATP5ME and ATP5MG and ATP5PF or NSF and ATP5MF and ATP5PB and ATP5PD and ATP5ME and ATP5MG and ATP5PF and ATP5MC3 or NSF and ATP5PF and ATP5ME and ATP5PB and ATP5MG and ATP5PD and ATP5MC2 and ATP5MF or NSF and ATP5MC1 and ATP5PB and ATP5PD and ATP5ME and ATP5MG and ATP5MF and ATP5PF or ATP5MC2 and NSF and ATP5ME and ATP5PB and ATP5MG and ATP5PD and ATP5PF and ATP5MF or NSF and ATP5PB and ATP5PD and ATP5PF and ATP5ME and ATP5MG and ATP5MC2 and ATP5MF or NSF and ATP5MF and ATP5PF and ATP5PB and ATP5ME and ATP5MG and ATP5PD and ATP5MC2 or ATP5MC3 and NSF and ATP5PD and ATP5ME and ATP5PB and ATP5MG and ATP5MF and ATP5PF or ATP5MC2 and NSF and ATP5MF and ATP5PF and ATP5PB and ATP5ME and ATP5MG and ATP5PD or NSF and ATP5PB and ATP5PD and ATP5ME and ATP5MG and ATP5MF and ATP5MC3 and ATP5PF or ATP5MC2 and NSF and ATP5PB and ATP5PD and ATP5PF and ATP5ME and ATP5MG and ATP5MF or NSF and ATP5MF and ATP5PF and ATP5ME and ATP5PB and ATP5MG and ATP5PD and ATP5MC3 or NSF and ATP5PB and ATP5PD and ATP5ME and ATP5MG and ATP5PF and ATP5MC3 and ATP5MF or NSF and ATP5MF and ATP5PB and ATP5ME and ATP5MC3 and ATP5MG and ATP5PD and ATP5PF or NSF and ATP5MF and ATP5PB and ATP5PF and ATP5ME and ATP5MC3 and ATP5MG and ATP5PD or ATP5MC3 and NSF and ATP5PB and ATP5PD and ATP5ME and ATP5MG and ATP5PF and ATP5MF or ATP5MC3 and NSF and ATP5PB and ATP5ME and ATP5MG and ATP5PD and ATP5MF and ATP5PF or NSF and ATP5PB and ATP5PD and ATP5MC1 and ATP5ME and ATP5MG and ATP5MF and ATP5PF or NSF and ATP5ME and ATP5PB and ATP5MG and ATP5PD and ATP5PF and ATP5MC3 and ATP5MF or NSF and ATP5PD and ATP5PF and ATP5ME and ATP5MC3 and ATP5PB and ATP5MG and ATP5MF or NSF and ATP5MF and ATP5PB and ATP5ME and ATP5MG and ATP5PD and ATP5PF and ATP5MC3 or NSF and ATP5PF and ATP5ME and ATP5MC3 and ATP5PB and ATP5MG and ATP5PD and ATP5MF or NSF and ATP5PB and ATP5PD and ATP5ME and ATP5MC3 and ATP5MG and ATP5MF and ATP5PF or ATP5MC2 and NSF and ATP5PB and ATP5PF and ATP5ME and ATP5MG and ATP5PD and ATP5MF or NSF and ATP5PF and ATP5PB and ATP5PD and ATP5MC1 and ATP5ME and ATP5MG and ATP5MF or ATP5MC3 and NSF and ATP5PD and ATP5PF and ATP5ME and ATP5PB and ATP5MG and ATP5MF or ATP5MC2 and NSF and ATP5PF and ATP5ME and ATP5PB and ATP5MG and ATP5PD and ATP5MF or NSF and ATP5PB and ATP5ME and ATP5MG and ATP5PD and ATP5MC3 and ATP5MF and ATP5PF or NSF and ATP5MF and ATP5PB and ATP5PF and ATP5ME and ATP5MG and ATP5PD and ATP5MC3 or NSF and ATP5PB and ATP5PD and ATP5PF and ATP5ME and ATP5MG and ATP5MC2 and ATP5MF or NSF and ATP5PB and ATP5ME and ATP5MG and ATP5PD and ATP5MC2 and ATP5MF and ATP5PF or ATP5MC3 and NSF and ATP5ME and ATP5PB and ATP5MG and ATP5PD and ATP5MF and ATP5PF or NSF and ATP5MF and ATP5PD and ATP5ME and ATP5PB and ATP5MG and ATP5MC2 and ATP5PF or NSF and ATP5PB and ATP5PD and ATP5PF and ATP5MC1 and ATP5ME and ATP5MG and ATP5MF or ATP5MC2 and NSF and ATP5MF and ATP5PB and ATP5PD and ATP5ME and ATP5MG and ATP5PF or ATP5MC3 and NSF and ATP5PB and ATP5PF and ATP5ME and ATP5MG and ATP5PD and ATP5MF or ATP5MC3 and NSF and ATP5MF and ATP5PF and ATP5ME and ATP5PB and ATP5MG and ATP5PD or NSF and ATP5PB and ATP5MC1 and ATP5ME and ATP5MG and ATP5PD and ATP5MF and ATP5PF or NSF and ATP5PB and ATP5ME and ATP5MG and ATP5PD and ATP5MC2 and ATP5MF and ATP5PF or NSF and ATP5MC1 and ATP5PB and ATP5PF and ATP5ME and ATP5MG and ATP5PD and ATP5MF or ATP5MC3 and NSF and ATP5MF and ATP5PB and ATP5ME and ATP5MG and ATP5PD and ATP5PF or NSF and ATP5MC1 and ATP5MF and ATP5PB and ATP5PF and ATP5ME and ATP5MG and ATP5PD or NSF and ATP5MF and ATP5PB and ATP5MC1 and ATP5ME and ATP5MG and ATP5PD and ATP5PF or NSF and ATP5ME and ATP5MC3 and ATP5PB and ATP5MG and ATP5PD and ATP5PF and ATP5MF or ATP5MC2 and NSF and ATP5PB and ATP5PD and ATP5PF and ATP5ME and ATP5MG and ATP5MF or NSF and ATP5MC1 and ATP5PB and ATP5ME and ATP5MG and ATP5PD and ATP5PF and ATP5MF or NSF and ATP5MF and ATP5PB and ATP5PD and ATP5ME and ATP5MC3 and ATP5MG and ATP5PF or NSF and ATP5PB and ATP5PD and ATP5ME and ATP5MC3 and ATP5MG and ATP5PF and ATP5MF or NSF and ATP5MC1 and ATP5PB and ATP5PD and ATP5ME and ATP5MG and ATP5PF and ATP5MF or ATP5MC3 and NSF and ATP5PB and ATP5PF and ATP5ME and ATP5MG and ATP5PD and ATP5MF or NSF and ATP5MC1 and ATP5ME and ATP5PB and ATP5MG and ATP5PD and ATP5PF and ATP5MF or NSF and ATP5MC1 and ATP5PB and ATP5PD and ATP5ME and ATP5MG and ATP5MF and ATP5PF or ATP5MC3 and NSF and ATP5MF and ATP5PD and ATP5PF and ATP5ME and ATP5PB and ATP5MG or NSF and ATP5PB and ATP5PF and ATP5ME and ATP5MG and ATP5PD and ATP5MC3 and ATP5MF or NSF and ATP5PF and ATP5MC1 and ATP5ME and ATP5PB and ATP5MG and ATP5PD and ATP5MF or NSF and ATP5PB and ATP5ME and ATP5MC3 and ATP5MG and ATP5PD and ATP5MF and ATP5PF or NSF and ATP5ME and ATP5PB and ATP5MG and ATP5PD and ATP5MC2 and ATP5MF and ATP5PF or NSF and ATP5PB and ATP5PD and ATP5ME and ATP5MG and ATP5MC2 and ATP5MF and ATP5PF or NSF and ATP5MF and ATP5PB and ATP5PD and ATP5PF and ATP5ME and ATP5MG and ATP5MC3 or NSF and ATP5PB and ATP5PF and ATP5ME and ATP5MG and ATP5PD and ATP5MC2 and ATP5MF or ATP5MC2 and NSF and ATP5MF and ATP5PB and ATP5PD and ATP5PF and ATP5ME and ATP5MG or NSF and ATP5MF and ATP5PB and ATP5PD and ATP5MC1 and ATP5ME and ATP5MG and ATP5PF or NSF and ATP5MF and ATP5PF and ATP5PD and ATP5ME and ATP5PB and ATP5MG and ATP5MC2 or NSF and ATP5MC1 and ATP5PD and ATP5ME and ATP5PB and ATP5MG and ATP5PF and ATP5MF or NSF and ATP5MC1 and ATP5ME and ATP5PB and ATP5MG and ATP5PD and ATP5PF and ATP5MF or NSF and ATP5MC1 and ATP5ME and ATP5PB and ATP5MG and ATP5PD and ATP5PF and ATP5MF or NSF and ATP5MC1 and ATP5ME and ATP5PB and ATP5MG and ATP5PD and ATP5MF and ATP5PF or NSF and ATP5MC1 and ATP5PF and ATP5ME and ATP5PB and ATP5MG and ATP5PD and ATP5MF or ATP5MC2 and NSF and ATP5PD and ATP5ME and ATP5PB and ATP5MG and ATP5PF and ATP5MF or NSF and ATP5MF and ATP5PB and ATP5MC1 and ATP5ME and ATP5MG and ATP5PD and ATP5PF or NSF and ATP5PD and ATP5ME and ATP5MC3 and ATP5PB and ATP5MG and ATP5MF and ATP5PF or NSF and ATP5MF and ATP5PB and ATP5ME and ATP5MG and ATP5PD and ATP5PF and ATP5MC3 or ATP5MC2 and NSF and ATP5PB and ATP5PF and ATP5ME and ATP5MG and ATP5PD and ATP5MF or NSF and ATP5PB and ATP5ME and ATP5MG and ATP5PD and ATP5MF and ATP5PF and ATP5MC3 or NSF and ATP5PF and ATP5ME and ATP5PB and ATP5MG and ATP5PD and ATP5MC3 and ATP5MF or ATP5MC2 and NSF and ATP5MF and ATP5PB and ATP5PF and ATP5ME and ATP5MG and ATP5PD or ATP5MC3 and NSF and ATP5MF and ATP5PB and ATP5PD and ATP5PF and ATP5ME and ATP5MG or NSF and ATP5PB and ATP5ME and ATP5MC3 and ATP5MG and ATP5PD and ATP5PF and ATP5MF or ATP5MC3 and NSF and ATP5PB and ATP5PD and ATP5ME and ATP5MG and ATP5MF and ATP5PF or ATP5MC3 and NSF and ATP5MF and ATP5PB and ATP5ME and ATP5MG and ATP5PD and ATP5PF or ATP5MC2 and NSF and ATP5PD and ATP5ME and ATP5PB and ATP5MG and ATP5MF and ATP5PF or NSF and ATP5PB and ATP5PD and ATP5MC1 and ATP5ME and ATP5MG and ATP5PF and ATP5MF or NSF and ATP5MF and ATP5PD and ATP5ME and ATP5MC3 and ATP5PB and ATP5MG and ATP5PF or NSF and ATP5ME and ATP5PB and ATP5MG and ATP5PD and ATP5MC2 and ATP5MF and ATP5PF or NSF and ATP5PF and ATP5PB and ATP5PD and ATP5ME and ATP5MG and ATP5MC3 and ATP5MF or NSF and ATP5PB and ATP5PF and ATP5ME and ATP5MG and ATP5PD and ATP5MC2 and ATP5MF or ATP5MC3 and NSF and ATP5MF and ATP5ME and ATP5PB and ATP5MG and ATP5PD and ATP5PF or NSF and ATP5MC1 and ATP5PB and ATP5PD and ATP5ME and ATP5MG and ATP5MF and ATP5PF or ATP5MC3 and NSF and ATP5PF and ATP5ME and ATP5PB and ATP5MG and ATP5PD and ATP5MF or ATP5MC3 and NSF and ATP5MF and ATP5PD and ATP5ME and ATP5PB and ATP5MG and ATP5PF or ATP5MC2 and NSF and ATP5PB and ATP5ME and ATP5MG and ATP5PD and ATP5MF and ATP5PF or NSF and ATP5MF and ATP5PD and ATP5ME and ATP5MC3 and ATP5PB and ATP5MG and ATP5PF or NSF and ATP5MF and ATP5PD and ATP5MC1 and ATP5ME and ATP5PB and ATP5MG and ATP5PF or NSF and ATP5MF and ATP5PD and ATP5MC1 and ATP5ME and ATP5PB and ATP5MG and ATP5PF or NSF and ATP5PB and ATP5PD and ATP5ME and ATP5MG and ATP5MF and ATP5MC3 and ATP5PF or NSF and ATP5MF and ATP5PF and ATP5PB and ATP5ME and ATP5MC3 and ATP5MG and ATP5PD or NSF and ATP5PB and ATP5ME and ATP5MC3 and ATP5MG and ATP5PD and ATP5MF and ATP5PF or NSF and ATP5PB and ATP5ME and ATP5MC3 and ATP5MG and ATP5PD and ATP5MF and ATP5PF or NSF and ATP5PB and ATP5PD and ATP5MC1 and ATP5ME and ATP5MG and ATP5MF and ATP5PF or NSF and ATP5MC1 and ATP5PB and ATP5ME and ATP5MG and ATP5PD and ATP5PF and ATP5MF or ATP5MC2 and NSF and ATP5MF and ATP5PD and ATP5ME and ATP5PB and ATP5MG and ATP5PF or NSF and ATP5PB and ATP5PD and ATP5ME and ATP5MC3 and ATP5MG and ATP5MF and ATP5PF or NSF and ATP5PF and ATP5PB and ATP5MC1 and ATP5ME and ATP5MG and ATP5PD and ATP5MF or NSF and ATP5PB and ATP5PD and ATP5PF and ATP5ME and ATP5MC3 and ATP5MG and ATP5MF or NSF and ATP5PD and ATP5ME and ATP5PB and ATP5MG and ATP5MC2 and ATP5MF and ATP5PF or NSF and ATP5MF and ATP5PB and ATP5PD and ATP5ME and ATP5MG and ATP5PF and ATP5MC3 or ATP5MC2 and NSF and ATP5MF and ATP5PF and ATP5ME and ATP5PB and ATP5MG and ATP5PD or NSF and ATP5PF and ATP5ME and ATP5PB and ATP5MG and ATP5PD and ATP5MC2 and ATP5MF or NSF and ATP5PB and ATP5PD and ATP5MC1 and ATP5ME and ATP5MG and ATP5MF and ATP5PF or NSF and ATP5MF and ATP5PB and ATP5PD and ATP5PF and ATP5ME and ATP5MG and ATP5MC2 or NSF and ATP5PB and ATP5ME and ATP5MG and ATP5PD and ATP5MF and ATP5PF and ATP5MC3 or ATP5MC3 and NSF and ATP5PD and ATP5PF and ATP5ME and ATP5PB and ATP5MG and ATP5MF or NSF and ATP5MF and ATP5PB and ATP5PD and ATP5PF and ATP5ME and ATP5MC3 and ATP5MG or NSF and ATP5MF and ATP5PD and ATP5ME and ATP5PB and ATP5MG and ATP5MC2 and ATP5PF or NSF and ATP5MC1 and ATP5PD and ATP5ME and ATP5PB and ATP5MG and ATP5MF and ATP5PF or ATP5MC2 and NSF and ATP5PB and ATP5PF and ATP5ME and ATP5MG and ATP5PD and ATP5MF or NSF and ATP5PB and ATP5ME and ATP5MG and ATP5PD and ATP5PF and ATP5MC3 and ATP5MF or ATP5MC2 and NSF and ATP5PB and ATP5ME and ATP5MG and ATP5PD and ATP5PF and ATP5MF or ATP5MC3 and NSF and ATP5PB and ATP5PD and ATP5ME and ATP5MG and ATP5MF and ATP5PF or NSF and ATP5MC1 and ATP5PB and ATP5ME and ATP5MG and ATP5PD and ATP5MF and ATP5PF or NSF and ATP5MC1 and ATP5PB and ATP5ME and ATP5MG and ATP5PD and ATP5MF and ATP5PF or NSF and ATP5MC1 and ATP5PB and ATP5PD and ATP5ME and ATP5MG and ATP5MF and ATP5PF or NSF and ATP5PB and ATP5ME and ATP5MG and ATP5PD and ATP5MC2 and ATP5PF and ATP5MF or NSF and ATP5PB and ATP5PF and ATP5PD and ATP5ME and ATP5MG and ATP5MC2 and ATP5MF or ATP5MC3 and NSF and ATP5MF and ATP5PF and ATP5ME and ATP5PB and ATP5MG and ATP5PD or ATP5MC3 and NSF and ATP5PB and ATP5ME and ATP5MG and ATP5PD and ATP5MF and ATP5PF or NSF and ATP5PF and ATP5PB and ATP5ME and ATP5MC3 and ATP5MG and ATP5PD and ATP5MF or ATP5MC2 and NSF and ATP5PF and ATP5PB and ATP5PD and ATP5ME and ATP5MG and ATP5MF or NSF and ATP5MF and ATP5PD and ATP5MC1 and ATP5ME and ATP5PB and ATP5MG and ATP5PF or NSF and ATP5MC1 and ATP5MF and ATP5PF and ATP5PB and ATP5PD and ATP5ME and ATP5MG or NSF and ATP5PF and ATP5PB and ATP5PD and ATP5ME and ATP5MG and ATP5MC2 and ATP5MF or NSF and ATP5MC1 and ATP5MF and ATP5ME and ATP5PB and ATP5MG and ATP5PD and ATP5PF or NSF and ATP5PF and ATP5PB and ATP5MC1 and ATP5ME and ATP5MG and ATP5PD and ATP5MF or NSF and ATP5MC1 and ATP5MF and ATP5PB and ATP5ME and ATP5MG and ATP5PD and ATP5PF or ATP5MC3 and NSF and ATP5ME and ATP5PB and ATP5MG and ATP5PD and ATP5PF and ATP5MF or ATP5MC3 and NSF and ATP5PB and ATP5ME and ATP5MG and ATP5PD and ATP5MF and ATP5PF or NSF and ATP5PF and ATP5ME and ATP5PB and ATP5MG and ATP5PD and ATP5MC3 and ATP5MF or NSF and ATP5PB and ATP5PD and ATP5ME and ATP5MC3 and ATP5MG and ATP5MF and ATP5PF or NSF and ATP5MF and ATP5ME and ATP5PB and ATP5MG and ATP5PD and ATP5MC2 and ATP5PF or NSF and ATP5MC1 and ATP5MF and ATP5PB and ATP5ME and ATP5MG and ATP5PD and ATP5PF or NSF and ATP5MC1 and ATP5PB and ATP5PD and ATP5ME and ATP5MG and ATP5MF and ATP5PF or NSF and ATP5ME and ATP5MC3 and ATP5PB and ATP5MG and ATP5PD and ATP5MF and ATP5PF or ATP5MC3 and NSF and ATP5ME and ATP5PB and ATP5MG and ATP5PD and ATP5MF and ATP5PF or ATP5MC2 and NSF and ATP5MF and ATP5PB and ATP5PD and ATP5ME and ATP5MG and ATP5PF or NSF and ATP5PD and ATP5ME and ATP5PB and ATP5MG and ATP5MC2 and ATP5PF and ATP5MF or NSF and ATP5MF and ATP5PF and ATP5MC1 and ATP5ME and ATP5PB and ATP5MG and ATP5PD or NSF and ATP5MC1 and ATP5PD and ATP5ME and ATP5PB and ATP5MG and ATP5MF and ATP5PF or NSF and ATP5MF and ATP5ME and ATP5MC3 and ATP5PB and ATP5MG and ATP5PD and ATP5PF or NSF and ATP5PB and ATP5ME and ATP5MG and ATP5PD and ATP5MC2 and ATP5PF and ATP5MF or ATP5MC3 and NSF and ATP5PB and ATP5PF and ATP5PD and ATP5ME and ATP5MG and ATP5MF or NSF and ATP5MC1 and ATP5ME and ATP5PB and ATP5MG and ATP5PD and ATP5MF and ATP5PF or ATP5MC3 and NSF and ATP5PB and ATP5PD and ATP5PF and ATP5ME and ATP5MG and ATP5MF or ATP5MC2 and NSF and ATP5PD and ATP5ME and ATP5PB and ATP5MG and ATP5PF and ATP5MF or NSF and ATP5MF and ATP5PB and ATP5ME and ATP5MC3 and ATP5MG and ATP5PD and ATP5PF or NSF and ATP5MF and ATP5ME and ATP5PB and ATP5MG and ATP5PD and ATP5MC2 and ATP5PF or ATP5MC2 and NSF and ATP5ME and ATP5PB and ATP5MG and ATP5PD and ATP5MF and ATP5PF or NSF and ATP5PB and ATP5MC1 and ATP5ME and ATP5MG and ATP5PD and ATP5MF and ATP5PF or NSF and ATP5PB and ATP5PD and ATP5PF and ATP5ME and ATP5MG and ATP5MF and ATP5MC3 or NSF and ATP5PB and ATP5ME and ATP5MC3 and ATP5MG and ATP5PD and ATP5PF and ATP5MF or ATP5MC2 and NSF and ATP5PF and ATP5PD and ATP5ME and ATP5PB and ATP5MG and ATP5MF or NSF and ATP5PB and ATP5PD and ATP5ME and ATP5MC3 and ATP5MG and ATP5PF and ATP5MF or ATP5MC2 and NSF and ATP5PB and ATP5ME and ATP5MG and ATP5PD and ATP5MF and ATP5PF or ATP5MC2 and NSF and ATP5MF and ATP5PB and ATP5PF and ATP5ME and ATP5MG and ATP5PD or NSF and ATP5PF and ATP5MC1 and ATP5ME and ATP5PB and ATP5MG and ATP5PD and ATP5MF or NSF and ATP5MC1 and ATP5ME and ATP5PB and ATP5MG and ATP5PD and ATP5MF and ATP5PF or NSF and ATP5MC1 and ATP5MF and ATP5PB and ATP5PD and ATP5ME and ATP5MG and ATP5PF or NSF and ATP5PB and ATP5PD and ATP5ME and ATP5MG and ATP5PF and ATP5MC3 and ATP5MF or NSF and ATP5MC1 and ATP5PB and ATP5PF and ATP5ME and ATP5MG and ATP5PD and ATP5MF or NSF and ATP5PD and ATP5ME and ATP5PB and ATP5MG and ATP5MC2 and ATP5PF and ATP5MF or ATP5MC3 and NSF and ATP5PF and ATP5PB and ATP5ME and ATP5MG and ATP5PD and ATP5MF or NSF and ATP5MC1 and ATP5PB and ATP5PD and ATP5ME and ATP5MG and ATP5MF and ATP5PF or NSF and ATP5PB and ATP5PD and ATP5PF and ATP5ME and ATP5MC3 and ATP5MG and ATP5MF or NSF and ATP5PF and ATP5PB and ATP5PD and ATP5MC1 and ATP5ME and ATP5MG and ATP5MF or NSF and ATP5MF and ATP5PB and ATP5PF and ATP5ME and ATP5MG and ATP5PD and ATP5MC2 or NSF and ATP5PF and ATP5PB and ATP5ME and ATP5MG and ATP5PD and ATP5MF and ATP5MC3 or NSF and ATP5MF and ATP5PB and ATP5PF and ATP5ME and ATP5MG and ATP5PD and ATP5MC3 or NSF and ATP5PD and ATP5PF and ATP5ME and ATP5PB and ATP5MG and ATP5MF and ATP5MC3 or NSF and ATP5MF and ATP5PD and ATP5ME and ATP5PB and ATP5MG and ATP5MC2 and ATP5PF or NSF and ATP5MF and ATP5PF and ATP5PB and ATP5PD and ATP5ME and ATP5MG and ATP5MC3 or NSF and ATP5PB and ATP5PD and ATP5ME and ATP5MG and ATP5MC2 and ATP5PF and ATP5MF or ATP5MC2 and NSF and ATP5MF and ATP5PB and ATP5PD and ATP5ME and ATP5MG and ATP5PF or ATP5MC3 and NSF and ATP5PB and ATP5PF and ATP5PD and ATP5ME and ATP5MG and ATP5MF or NSF and ATP5PB and ATP5PD and ATP5MC1 and ATP5ME and ATP5MG and ATP5MF and ATP5PF or NSF and ATP5PB and ATP5PF and ATP5MC1 and ATP5ME and ATP5MG and ATP5PD and ATP5MF or NSF and ATP5PB and ATP5PD and ATP5ME and ATP5MG and ATP5MC2 and ATP5MF and ATP5PF or NSF and ATP5MF and ATP5PB and ATP5PD and ATP5MC1 and ATP5ME and ATP5MG and ATP5PF or NSF and ATP5MF and ATP5PF and ATP5ME and ATP5PB and ATP5MG and ATP5PD and ATP5MC3 or NSF and ATP5PD and ATP5ME and ATP5PB and ATP5MG and ATP5MC2 and ATP5MF and ATP5PF or NSF and ATP5PB and ATP5MC1 and ATP5ME and ATP5MG and ATP5PD and ATP5PF and ATP5MF or NSF and ATP5MC1 and ATP5MF and ATP5PB and ATP5PD and ATP5ME and ATP5MG and ATP5PF or NSF and ATP5MF and ATP5PB and ATP5PD and ATP5ME and ATP5MG and ATP5PF and ATP5MC3 or NSF and ATP5PB and ATP5PD and ATP5MC1 and ATP5ME and ATP5MG and ATP5MF and ATP5PF or NSF and ATP5MC1 and ATP5MF and ATP5PF and ATP5PD and ATP5ME and ATP5PB and ATP5MG or NSF and ATP5PB and ATP5ME and ATP5MG and ATP5PD and ATP5MC2 and ATP5PF and ATP5MF or NSF and ATP5PB and ATP5PD and ATP5PF and ATP5ME and ATP5MG and ATP5MF and ATP5MC3 or ATP5MC2 and NSF and ATP5PF and ATP5PD and ATP5ME and ATP5PB and ATP5MG and ATP5MF or NSF and ATP5MC1 and ATP5PB and ATP5PD and ATP5PF and ATP5ME and ATP5MG and ATP5MF or NSF and ATP5PB and ATP5PD and ATP5ME and ATP5MC3 and ATP5MG and ATP5MF and ATP5PF or NSF and ATP5PB and ATP5PD and ATP5MC1 and ATP5ME and ATP5MG and ATP5PF and ATP5MF or NSF and ATP5MF and ATP5PF and ATP5ME and ATP5MC3 and ATP5PB and ATP5MG and ATP5PD or NSF and ATP5ME and ATP5PB and ATP5MG and ATP5PD and ATP5MC2 and ATP5PF and ATP5MF or NSF and ATP5MC1 and ATP5MF and ATP5PF and ATP5ME and ATP5PB and ATP5MG and ATP5PD or NSF and ATP5PB and ATP5PD and ATP5ME and ATP5MG and ATP5MC2 and ATP5MF and ATP5PF or NSF and ATP5MF and ATP5PF and ATP5PD and ATP5ME and ATP5MC3 and ATP5PB and ATP5MG or ATP5MC3 and NSF and ATP5PF and ATP5PB and ATP5PD and ATP5ME and ATP5MG and ATP5MF or NSF and ATP5PB and ATP5PD and ATP5ME and ATP5MG and ATP5PF and ATP5MC3 and ATP5MF or ATP5MC3 and NSF and ATP5PD and ATP5ME and ATP5PB and ATP5MG and ATP5PF and ATP5MF or NSF and ATP5MC1 and ATP5MF and ATP5PB and ATP5PF and ATP5ME and ATP5MG and ATP5PD or ATP5MC2 and NSF and ATP5PB and ATP5ME and ATP5MG and ATP5PD and ATP5PF and ATP5MF or ATP5MC2 and NSF and ATP5MF and ATP5ME and ATP5PB and ATP5MG and ATP5PD and ATP5PF or ATP5MC2 and NSF and ATP5PB and ATP5PD and ATP5ME and ATP5MG and ATP5PF and ATP5MF or NSF and ATP5MF and ATP5PF and ATP5PD and ATP5MC1 and ATP5ME and ATP5PB and ATP5MG or NSF and ATP5ME and ATP5PB and ATP5MG and ATP5PD and ATP5MF and ATP5PF and ATP5MC3 or ATP5MC2 and NSF and ATP5MF and ATP5PB and ATP5ME and ATP5MG and ATP5PD and ATP5PF or ATP5MC2 and NSF and ATP5PB and ATP5ME and ATP5MG and ATP5PD and ATP5PF and ATP5MF or ATP5MC3 and NSF and ATP5PB and ATP5ME and ATP5MG and ATP5PD and ATP5MF and ATP5PF or ATP5MC3 and NSF and ATP5MF and ATP5PB and ATP5PD and ATP5ME and ATP5MG and ATP5PF or NSF and ATP5PB and ATP5PD and ATP5ME and ATP5MC3 and ATP5MG and ATP5PF and ATP5MF or NSF and ATP5PF and ATP5PD and ATP5ME and ATP5PB and ATP5MG and ATP5MC3 and ATP5MF or ATP5MC2 and NSF and ATP5PD and ATP5PF and ATP5ME and ATP5PB and ATP5MG and ATP5MF or NSF and ATP5PB and ATP5PF and ATP5ME and ATP5MG and ATP5PD and ATP5MF and ATP5MC3 or NSF and ATP5MF and ATP5PB and ATP5PF and ATP5PD and ATP5ME and ATP5MG and ATP5MC3 or NSF and ATP5PD and ATP5ME and ATP5PB and ATP5MG and ATP5PF and ATP5MC3 and ATP5MF or NSF and ATP5MF and ATP5PB and ATP5MC1 and ATP5ME and ATP5MG and ATP5PD and ATP5PF or ATP5MC2 and NSF and ATP5MF and ATP5PB and ATP5PD and ATP5ME and ATP5MG and ATP5PF or NSF and ATP5PB and ATP5ME and ATP5MC3 and ATP5MG and ATP5PD and ATP5MF and ATP5PF or NSF and ATP5MF and ATP5PB and ATP5PD and ATP5ME and ATP5MG and ATP5MC2 and ATP5PF or NSF and ATP5PB and ATP5PD and ATP5ME and ATP5MG and ATP5MC3 and ATP5MF and ATP5PF or NSF and ATP5MF and ATP5PB and ATP5PF and ATP5ME and ATP5MG and ATP5PD and ATP5MC2 or NSF and ATP5PF and ATP5MC1 and ATP5ME and ATP5PB and ATP5MG and ATP5PD and ATP5MF or NSF and ATP5MC1 and ATP5PF and ATP5PB and ATP5ME and ATP5MG and ATP5PD and ATP5MF or NSF and ATP5MF and ATP5PD and ATP5PF and ATP5ME and ATP5MC3 and ATP5PB and ATP5MG or NSF and ATP5MC1 and ATP5MF and ATP5PB and ATP5ME and ATP5MG and ATP5PD and ATP5PF or NSF and ATP5MF and ATP5PB and ATP5PF and ATP5ME and ATP5MC3 and ATP5MG and ATP5PD or NSF and ATP5PD and ATP5PF and ATP5ME and ATP5PB and ATP5MG and ATP5MC2 and ATP5MF or ATP5MC2 and NSF and ATP5MF and ATP5PD and ATP5ME and ATP5PB and ATP5MG and ATP5PF or NSF and ATP5MC1 and ATP5MF and ATP5PB and ATP5PD and ATP5ME and ATP5MG and ATP5PF or ATP5MC3 and NSF and ATP5PB and ATP5PD and ATP5ME and ATP5MG and ATP5PF and ATP5MF or NSF and ATP5PB and ATP5ME and ATP5MC3 and ATP5MG and ATP5PD and ATP5MF and ATP5PF or NSF and ATP5MF and ATP5MC1 and ATP5ME and ATP5PB and ATP5MG and ATP5PD and ATP5PF or ATP5MC2 and NSF and ATP5MF and ATP5PB and ATP5ME and ATP5MG and ATP5PD and ATP5PF or NSF and ATP5MF and ATP5ME and ATP5MC3 and ATP5PB and ATP5MG and ATP5PD and ATP5PF or ATP5MC2 and NSF and ATP5PB and ATP5PD and ATP5ME and ATP5MG and ATP5MF and ATP5PF or ATP5MC3 and NSF and ATP5PB and ATP5PD and ATP5ME and ATP5MG and ATP5MF and ATP5PF or ATP5MC3 and NSF and ATP5MF and ATP5PD and ATP5ME and ATP5PB and ATP5MG and ATP5PF or NSF and ATP5MC1 and ATP5PF and ATP5PB and ATP5PD and ATP5ME and ATP5MG and ATP5MF or NSF and ATP5MC1 and ATP5MF and ATP5PD and ATP5PF and ATP5ME and ATP5PB and ATP5MG or NSF and ATP5MF and ATP5PF and ATP5PB and ATP5PD and ATP5ME and ATP5MC3 and ATP5MG or NSF and ATP5MC1 and ATP5PB and ATP5PF and ATP5ME and ATP5MG and ATP5PD and ATP5MF or NSF and ATP5PF and ATP5PB and ATP5PD and ATP5ME and ATP5MC3 and ATP5MG and ATP5MF or NSF and ATP5PB and ATP5ME and ATP5MG and ATP5PD and ATP5MC2 and ATP5PF and ATP5MF or NSF and ATP5PB and ATP5ME and ATP5MC3 and ATP5MG and ATP5PD and ATP5MF and ATP5PF or ATP5MC3 and NSF and ATP5MF and ATP5PB and ATP5PD and ATP5PF and ATP5ME and ATP5MG or NSF and ATP5MF and ATP5PB and ATP5PF and ATP5PD and ATP5ME and ATP5MC3 and ATP5MG or NSF and ATP5MF and ATP5PB and ATP5PF and ATP5ME and ATP5MG and ATP5PD and ATP5MC3 or ATP5MC3 and NSF and ATP5PF and ATP5ME and ATP5PB and ATP5MG and ATP5PD and ATP5MF or NSF and ATP5PB and ATP5PF and ATP5MC1 and ATP5ME and ATP5MG and ATP5PD and ATP5MF or NSF and ATP5MF and ATP5PB and ATP5PD and ATP5ME and ATP5MG and ATP5PF and ATP5MC3 or NSF and ATP5MC1 and ATP5PB and ATP5PF and ATP5ME and ATP5MG and ATP5PD and ATP5MF or NSF and ATP5PB and ATP5PD and ATP5PF and ATP5ME and ATP5MG and ATP5MC2 and ATP5MF or NSF and ATP5PD and ATP5PF and ATP5MC1 and ATP5ME and ATP5PB and ATP5MG and ATP5MF or NSF and ATP5PD and ATP5ME and ATP5PB and ATP5MG and ATP5MC2 and ATP5MF and ATP5PF or ATP5MC2 and NSF and ATP5PB and ATP5PD and ATP5ME and ATP5MG and ATP5MF and ATP5PF or ATP5MC3 and NSF and ATP5MF and ATP5ME and ATP5PB and ATP5MG and ATP5PD and ATP5PF or NSF and ATP5MC1 and ATP5PB and ATP5PF and ATP5PD and ATP5ME and ATP5MG and ATP5MF or NSF and ATP5MC1 and ATP5MF and ATP5PB and ATP5ME and ATP5MG and ATP5PD and ATP5PF or NSF and ATP5PB and ATP5PF and ATP5ME and ATP5MG and ATP5PD and ATP5MC3 and ATP5MF or NSF and ATP5PB and ATP5PD and ATP5ME and ATP5MG and ATP5MC2 and ATP5PF and ATP5MF or NSF and ATP5ME and ATP5PB and ATP5MG and ATP5PD and ATP5MC2 and ATP5MF and ATP5PF or NSF and ATP5MF and ATP5PB and ATP5PD and ATP5ME and ATP5MC3 and ATP5MG and ATP5PF or NSF and ATP5MF and ATP5PD and ATP5ME and ATP5MC3 and ATP5PB and ATP5MG and ATP5PF or NSF and ATP5MF and ATP5PF and ATP5PD and ATP5ME and ATP5PB and ATP5MG and ATP5MC3 or NSF and ATP5PB and ATP5PF and ATP5ME and ATP5MG and ATP5PD and ATP5MC2 and ATP5MF or ATP5MC3 and NSF and ATP5PD and ATP5ME and ATP5PB and ATP5MG and ATP5MF and ATP5PF or ATP5MC2 and NSF and ATP5PB and ATP5ME and ATP5MG and ATP5PD and ATP5MF and ATP5PF or NSF and ATP5PB and ATP5PD and ATP5ME and ATP5MC3 and ATP5MG and ATP5MF and ATP5PF or NSF and ATP5MF and ATP5PB and ATP5ME and ATP5MG and ATP5PD and ATP5MC2 and ATP5PF or ATP5MC3 and NSF and ATP5PB and ATP5PF and ATP5ME and ATP5MG and ATP5PD and ATP5MF or ATP5MC3 and NSF and ATP5ME and ATP5PB and ATP5MG and ATP5PD and ATP5PF and ATP5MF or NSF and ATP5PB and ATP5MC1 and ATP5ME and ATP5MG and ATP5PD and ATP5PF and ATP5MF or NSF and ATP5PB and ATP5PD and ATP5PF and ATP5MC1 and ATP5ME and ATP5MG and ATP5MF or ATP5MC2 and NSF and ATP5PD and ATP5ME and ATP5PB and ATP5MG and ATP5MF and ATP5PF or ATP5MC2 and NSF and ATP5MF and ATP5PB and ATP5PD and ATP5ME and ATP5MG and ATP5PF or NSF and ATP5PB and ATP5MC1 and ATP5ME and ATP5MG and ATP5PD and ATP5MF and ATP5PF or NSF and ATP5MC1 and ATP5MF and ATP5PB and ATP5PF and ATP5PD and ATP5ME and ATP5MG or ATP5MC3 and NSF and ATP5PF and ATP5PB and ATP5ME and ATP5MG and ATP5PD and ATP5MF or NSF and ATP5PB and ATP5PD and ATP5ME and ATP5MG and ATP5MC2 and ATP5MF and ATP5PF or ATP5MC3 and NSF and ATP5PB and ATP5PF and ATP5ME and ATP5MG and ATP5PD and ATP5MF or NSF and ATP5MF and ATP5ME and ATP5MC3 and ATP5PB and ATP5MG and ATP5PD and ATP5PF or NSF and ATP5PB and ATP5PF and ATP5PD and ATP5MC1 and ATP5ME and ATP5MG and ATP5MF or NSF and ATP5MC1 and ATP5ME and ATP5PB and ATP5MG and ATP5PD and ATP5MF and ATP5PF or NSF and ATP5MF and ATP5PB and ATP5MC1 and ATP5ME and ATP5MG and ATP5PD and ATP5PF or NSF and ATP5MF and ATP5PB and ATP5PD and ATP5MC1 and ATP5ME and ATP5MG and ATP5PF or ATP5MC2 and NSF and ATP5PB and ATP5ME and ATP5MG and ATP5PD and ATP5MF and ATP5PF)

2. Inorganic diphosphatase, EC 3.6.1.1
   H2O + Diphosphate → H+ + 2 Phosphate  (cytosol)
   Genes: PPA1

3. Inorganic diphosphatase, EC 3.6.1.1
   H2O + Diphosphate → H+ + 2 Phosphate  (mitochondrion)
   Genes: (PPA2) or (PPA2) or (PPA2) or (PPA2)

4. Cytochrome c oxidase, mitochondrial Complex IV
   4 Ferrocytochrome C [mitochondrion] + 7.92 H+ [mitochondrion] + O2 [mitochondrion] → 4 Ferricytochrome c [mitochondrion] + 1.96 H2O [mitochondrion] + 4 H+ [cytosol] + 0.02 Superoxide anion [mitochondrion]
   Genes: (COX8A) and (COX7A2) and (COX5B) and (COX4I1) and (COX8C) and (COX7A2L) and (COX7C) and (MT-CO1) and (COX7B) and (COX6A2) and (COX6C) and (MT-CO2) and (COX5A) and (COX6B2) and (MT-CO3) and (COX7B2) and (COX7A1) and (COX6B1) and (COX4I2) and (COX6A1)

5. Ubiquinol-6 cytochrome c reductase, Complex III
   2 Ferricytochrome c [mitochondrion] + 2 H+ [mitochondrion] + Ubiquinol-10 [mitochondrion] → 2 Ferrocytochrome C [mitochondrion] + 4 H+ [cytosol] + Ubiquinone-10 [mitochondrion]
   Genes: (UQCRC1) and (UQCRH) and (MT-CYB) and (UQCR10) and (UQCR11) and (UQCRC2) and (UQCRFS1) and (CYC1) and (UQCRQ) and (UQCRB) or (UQCRC1) and (UQCRH) and (MT-CYB) and (UQCR10) and (UQCR11) and (UQCRC2) and (CYC1) and (UQCRFS1) and (UQCRQ) and (UQCRB)